One subsystem of AGORA 1.03 Listeria monocytogenes 4a L99, a genome-scale metabolic model of Listeria monocytogenes 4a L99: 4 reactions and 5 genes.

1. Alanyl Aminopeptidase (Cys-Gly), EC 3.4.11.1, 3.4.11.2, 3.4.11.23
   L-cysteinylglycine + H2O -> L-cysteine + Glycine  (cytosol)
   Genes: 565047.3.peg.1430 or 565047.3.peg.1789

2. Gamma-Glutamylcysteine Synthetase, EC 6.3.2.2
   ATP + L-cysteine + L-glutamate(1-) -> ADP + gamma-L-Glutamyl-L-cysteine + H+ + phosphate  (cytosol)
   Genes: 565047.3.peg.2876

3. Glutathione Synthetase, EC 6.3.2.3
   ATP + gamma-L-Glutamyl-L-cysteine + Glycine -> ADP + Reduced glutathione + H+ + phosphate  (cytosol)
   Genes: 565047.3.peg.2876

4. glutathione disulfide reductase
   2 Reduced glutathione + NADP+ <-> Oxidized glutathione + H+ + NADPH  (cytosol)
   Genes: 565047.3.peg.933 or 565047.3.peg.1512

Genes: 565047.3.peg.1430, 565047.3.peg.1789, 565047.3.peg.2876, 565047.3.peg.933, 565047.3.peg.1512

Subsystem: Glutathione metabolism